One subsystem of Path2Models BMID000000141024, a genome-scale metabolic model of Streptococcus pneumoniae (strain Taiwan19F-14): 25 reactions and 49 genes.
The model assigns no subsystems; reactions are grouped by the KEGG pathway of their KEGG reaction, so a group may be only a fragment of its pathway. Arrows are two-way because the pipeline did not curate directions.

1. 10-Formyltetrahydrofolate:L-methionyl-tRNA N-formyltransferase, EC 2.1.2.9
   (6S)-5,6,7,8-tetrahydrofolate + N-formylmethionyl-tRNA(fMet) <-> 10-formyltetrahydrofolate(2-) + Met-tRNA(Met)  (intracellular)
   Genes: SPT_1673

2. L-Methionine:tRNAMet ligase (AMP-forming), EC 6.1.1.10
   H(+) + diphosphate(3-) + AMP + Met-tRNA(Met) <-> ATP + L-methionine zwitterion + tRNA(Met)  (intracellular)
   Genes: SPT_1412 or MetaCyc_GI07_1375_MONOMER

3. L-Cysteine:tRNA(Cys) ligase (AMP-forming), EC 6.1.1.16
   H(+) + ATP + L-cysteine zwitterion + tRNA(Cys) <-> diphosphate(3-) + AMP + L-cysteinyl-tRNA(Cys)  (intracellular)
   Genes: SPT_0620 or MetaCyc_GI07_611_MONOMER

4. L-Isoleucine:tRNA(Ile) ligase (AMP-forming), EC 6.1.1.5
   H(+) + diphosphate(3-) + AMP + L-isoleucyl-tRNA(Ile) <-> L-isoleucine zwitterion + ATP + tRNA(Ile)  (intracellular)
   Genes: SPT_1598 or MetaCyc_GI07_1559_MONOMER

5. L-Asparagine:tRNA(Asn) ligase (AMP-forming), EC 6.1.1.22
   H(+) + diphosphate(3-) + AMP + Asn-tRNA(Asn) <-> L-asparagine zwitterion + ATP + tRNA(Asn)  (intracellular)
   Genes: SPT_1480 or MetaCyc_GI07_1441_MONOMER

6. L-Histidine:tRNA(His) ligase (AMP-forming), EC 6.1.1.21
   H(+) + diphosphate(3-) + AMP + L-histidyl-tRNA(His) <-> L-histidine zwitterion + ATP + tRNA(His)  (intracellular)
   Genes: SPT_2132 or MetaCyc_GI07_2078_MONOMER

7. L-Phenylalanine:tRNA(Ala) ligase (AMP-forming), EC 6.1.1.20
   H(+) + diphosphate(3-) + AMP + L-phenylalanyl-tRNA(Phe) <-> ATP + tRNA(Phe) + L-phenylalanine  (intracellular)
   Genes: SPT_0609 or SPT_0611 or MetaCyc_GI07_600_MONOMER or MetaCyc_GI07_602_MONOMER

8. L-Arginine:tRNA(Arg) ligase (AMP-forming), EC 6.1.1.19
   2 H(+) + diphosphate(3-) + AMP + Arg-tRNA(Arg) <-> ATP + L-argininium(1+) + tRNA(Arg)  (intracellular)
   Genes: SPT_2089 or MetaCyc_GI07_2035_MONOMER

9. glycine:tRNA(Gly) ligase (AMP-forming), EC 6.1.1.14
   H(+) + diphosphate(3-) + AMP + glycyl-tRNA(Gly) <-> glycine + ATP + tRNA(Gly)  (intracellular)
   Genes: SPT_0800 or SPT_0801 or MetaCyc_GI07_786_MONOMER or MetaCyc_GI07_787_MONOMER

10. L-Aspartate:tRNA(Asp) ligase (AMP-forming), EC 6.1.1.12, 6.1.1.23
   ATP + L-aspartate(1-) + tRNA(Asp) <-> diphosphate(3-) + AMP + L-aspartyl-tRNA(Asn)  (intracellular)
   Genes: SPT_2122 or MetaCyc_GI07_2068_MONOMER

11. Asp-tRNA(Asn):L-glutamine amido-ligase (ADP-forming), EC 6.3.5.6
   H2O + ATP + L-glutamine zwitterion + L-aspartyl-tRNA(Asn) <-> 2 H(+) + ADP + L-glutamate + Asn-tRNA(Asn) + phosphate  (intracellular)
   Genes: SPT_0473 or SPT_0474 or SPT_0475

12. Glu-tRNA(Gln):L-glutamine amido-ligase(ADP-forming), EC 6.3.5.7
   H2O + ATP + L-glutamine zwitterion + L-glutamyl-tRNA(Glu) <-> 2 H(+) + ADP + L-glutamate + Gln-tRNA(Gln) + phosphate  (intracellular)
   Genes: SPT_0473 or SPT_0474 or SPT_0475 or MetaCyc_GI07_469_MONOMER or MetaCyc_GI07_470_MONOMER or MetaCyc_GI07_471_MONOMER

13. L-Glutamine:tRNA(Gln) ligase (AMP-forming), EC 6.1.1.18
   H(+) + diphosphate(3-) + AMP + Gln-tRNA(Gln) <-> ATP + L-glutamine zwitterion + tRNA(Gln)  (intracellular)

14. L-Glutamate:tRNA(Gln) ligase (AMP-forming), EC 6.1.1.24
   H(+) + ATP + tRNA(Gln) + L-glutamate <-> diphosphate(3-) + AMP + L-glutamyl-tRNA(Glu)  (intracellular)
   Genes: SPT_2080 or MetaCyc_GI07_2026_MONOMER

15. L-glutamate:tRNA(Glu) ligase (AMP-forming), EC 6.1.1.17, 6.1.1.24
   ATP + L-glutamate + tRNA(Glu) <-> diphosphate(3-) + AMP + L-glutamyl-tRNA(Glu)  (intracellular)
   Genes: SPT_2080 or MetaCyc_GI07_2026_MONOMER

16. L-Serine:tRNA(Ser) ligase (AMP-forming), EC 6.1.1.11
   H(+) + diphosphate(3-) + AMP + L-seryl-tRNA(Ser) <-> ATP + L-serine + tRNA(Ser)  (intracellular)
   Genes: SPT_0448 or MetaCyc_GI07_444_MONOMER

17. L-serine:tRNASec ligase (AMP-forming), EC 6.1.1.11
   H(+) + ATP + L-serine + tRNA(Sec) <-> diphosphate(3-) + AMP + L-seryl-tRNA(Sec)  (intracellular)
   Genes: SPT_0448 or MetaCyc_GI07_444_MONOMER

18. L-Valine:tRNAVal ligase (AMP-forming), EC 6.1.1.9
   H(+) + diphosphate(3-) + AMP + L-valyl-tRNA(Val) <-> L-valine zwitterion + ATP + tRNA(Val)  (intracellular)
   Genes: SPT_0599 or MetaCyc_GI07_590_MONOMER

19. L-Alanine:tRNA(Ala) ligase (AMP-forming), EC 6.1.1.7
   H(+) + diphosphate(3-) + AMP + Ala-tRNA(Ala) <-> ATP + L-alanine zwitterion + tRNA(Ala)  (intracellular)
   Genes: SPT_0891 or MetaCyc_GI07_870_MONOMER

20. L-Lysine:tRNALys ligase (AMP-forming), EC 6.1.1.6
   H(+) + ATP + L-lysinium(1+) + MNXM95609 <-> diphosphate(3-) + AMP + L-lysyl-tRNA(Lys)  (intracellular)
   Genes: SPT_0729 or MetaCyc_GI07_718_MONOMER

21. L-Leucine:tRNA(Leu) ligase (AMP-forming), EC 6.1.1.4
   H(+) + diphosphate(3-) + AMP + Leu-tRNA(Leu) <-> L-leucine zwitterion + ATP + tRNA(Leu)  (intracellular)
   Genes: SPT_0302 or MetaCyc_GI07_297_MONOMER

22. L-Threonine:tRNA(Thr) ligase (AMP-forming), EC 6.1.1.3
   H(+) + diphosphate(3-) + AMP + L-threonyl-tRNA(Thr) <-> L-threonine zwitterion + ATP + tRNA(Thr)  (intracellular)
   Genes: SPT_1570 or MetaCyc_GI07_1531_MONOMER

23. L-Tryptophan -tRNA(Trp) ligase (AMP-forming), EC 6.1.1.2
   H(+) + diphosphate(3-) + AMP + L-tryptophyl-tRNA(Trp) <-> ATP + tRNA(Trp) + L-tryptophan zwitterion  (intracellular)
   Genes: SPT_2247 or MetaCyc_GI07_2191_MONOMER

24. L-Tyrosine:tRNA(Tyr) ligase (AMP-forming), EC 6.1.1.1
   H(+) + diphosphate(3-) + AMP + L-tyrosyl-tRNA(Tyr) <-> ATP + L-tyrosine zwitterion + tRNA(Tyr)  (intracellular)
   Genes: SPT_2109 or MetaCyc_GI07_2055_MONOMER

25. L-proline:tRNA(Pro) ligase (AMP-forming), EC 6.1.1.15
   H(+) + diphosphate(3-) + AMP + L-prolyl-tRNA(Pro) <-> L-proline + ATP + tRNA(Pro)  (intracellular)
   Genes: SPT_0311 or MetaCyc_GI07_306_MONOMER

Subsystem: Aminoacyl-tRNA biosynthesis